AGORA2 Escherichia coli NE1487: Terpenoid backbone biosynthesis
Organism: Escherichia coli NE1487
20 reactions and 17 genes.

reaction | equation | compartment | EC | gene rule | PMID
1-deoxy-D-xylulose 5-phosphate synthase | Glyceraldehyde 3-phosphate + H+ + Pyruvate -> CO2 + 1-deoxy-D-xylulose 5-phosphate | cytosol | 4.1.3.37 | 1005485.3.759.peg | -
1-deoxy-D-xylulose reductoisomerase, reversible | 1-deoxy-D-xylulose 5-phosphate + H+ + NADPH <-> 2-C-methyl-D-erythritol 4-phosphate + NADP+ | cytosol | 1.1.1.267 | BF01_RS23380 or WP_000811924.1 | -
2-C-methyl-D-erythritol 4-phosphate cytidylyltransferase | 2-C-methyl-D-erythritol 4-phosphate + CTP + H+ -> 4-(cytidine 5-diphospho)-2-C-methyl-D-erythritol + Diphosphate | cytosol | 2.7.7.60 | WP_000246158.1 or BF01_RS07480 | -
4-(cytidine 5-diphospho)-2-C-methyl-D-erythritol kinase | 4-(cytidine 5-diphospho)-2-C-methyl-D-erythritol + ATP -> 2-phospho-4-(cytidine 5-diphospho)-2-C-methyl-D-erythritol + ADP + H+ | cytosol | 2.7.1.148 | BF01_RS16080 | -
2-C-methyl-D-erythritol 2,4-cyclodiphosphate synthase | 2-phospho-4-(cytidine 5-diphospho)-2-C-methyl-D-erythritol -> 2-C-methyl-D-erythritol 2,4-cyclodiphosphate + CMP | cytosol | 4.6.1.12 | BF01_RS07485 or WP_001219242.1 | -
2C-methyl-D-erythritol 2,4 cyclodiphosphate dehydratase | 2-C-methyl-D-erythritol 2,4-cyclodiphosphate + NADH -> 1-hydroxy-2-methyl-2-(E)-butenyl 4-diphosphate + H2O + NAD+ | cytosol | 1.17.7.1 | BF01_RS08495 | -
1-hydroxy-2-methyl-2-(E)-butenyl 4-diphosphate reductase (dmpp) | 1-hydroxy-2-methyl-2-(E)-butenyl 4-diphosphate + H+ + NADH -> Dimethylallyl diphosphate + H2O + NAD+ | cytosol | 1.17.1.2 | BF01_RS24070 or WP_001166395.1 | -
Dimethylallyl-diphosphate:aspulvinone-E dimethylallyltransferase | Aspulvinone E + 2 Dimethylallyl diphosphate <-> Aspulvinone H + 2 Diphosphate | cytosol | - | BF01_RS00915 | -
4-hydroxy-3-methylbut-2-enyl diphosphate reductase (NADP), reversible | 1-hydroxy-2-methyl-2-(E)-butenyl 4-diphosphate + H+ + NADPH <-> Dimethylallyl diphosphate + H2O + NADP+ | cytosol | 1.17.1.2 | BF01_RS24070 or WP_001166395.1 | -
dimethylallyl-diphosphate:leachianone-G 2-dimethylallyltransferase | Dimethylallyl diphosphate + Leachianone G <-> Diphosphate + Sophoraflavanone G | cytosol | - | BF01_RS25255 | -
dimethylallyl-diphosphate:naringenin 8-dimethylallyltransferase | Dimethylallyl diphosphate + Naringenin <-> Flavaprenin + Diphosphate | cytosol | - | BF01_RS01475 | -
1-hydroxy-2-methyl-2-(E)-butenyl 4-diphosphate reductase (ipdp) | 1-hydroxy-2-methyl-2-(E)-butenyl 4-diphosphate + H+ + NADH -> H2O + Isopentenyl diphosphate + NAD+ | cytosol | 1.17.1.2 | WP_001166395.1 or BF01_RS24070 | -
geranylgeranyltranstransferase | 2-trans,6-trans,10-trans-geranylgeranyl diphosphate(3-) + Isopentenyl diphosphate -> all-trans-Pentaprenyl diphosphate + Diphosphate | cytosol | 2.5.1.81 | BF01_RS05280 or WP_001047341.1 | -
trans-pentaprenyltranstransferase | Isopentenyl diphosphate + all-trans-Pentaprenyl diphosphate -> all-trans-Hexaprenyl diphosphate + Diphosphate | cytosol | 2.5.1.90 | WP_001047341.1 or BF01_RS05280 | -
trans-hexaprenyltranstransferase | all-trans-Hexaprenyl diphosphate + Isopentenyl diphosphate -> all-trans-Heptaprenyl diphosphate + Diphosphate | cytosol | 2.5.1.30 | WP_001047341.1 or BF01_RS05280 | -
all-trans-Heptaprenyltransferase | all-trans-Heptaprenyl diphosphate + Isopentenyl diphosphate -> all-trans-Octaprenyl diphosphate + Diphosphate | cytosol | 2.5.1.90 | BF01_RS05280 or WP_001047341.1 | -
prenyl transferase | Farnesyl diphosphate + 4 Isopentenyl diphosphate -> all-trans-Heptaprenyl diphosphate + 4 Diphosphate | cytosol | 2.5.1.30 | - | -
isopentenyl-diphosphateNAD(P)+ oxidoreductase | 1-hydroxy-2-methyl-2-(E)-butenyl 4-diphosphate + H+ + NADPH -> H2O + Isopentenyl diphosphate + NADP+ | cytosol | 1.17.1.2 | BF01_RS24070 or WP_001166395.1 | -
S-prenyl-L-cysteine:oxygen oxidoreductase | H2O + O2 + Prenyl-L-cysteine -> L-cysteine + Hydrogen peroxide + Prenal | cytosol | - | WP_001301936.1 | -
solanesyl-diphosphate:4-hydroxybenzoate nonaprenyltransferase | 4-hydroxybenzoate + all-trans-Nonaprenyl diphosphate; solanesyl diphosphate <-> Nonaprenyl-4-hydroxybenzoate + Diphosphate | cytosol | - | BF01_RS00915 | -